Phenylalanine metabolism - Bifidobacterium animalis subsp. lactis Bl12
KEGG pathway bani00360
Organism: Bifidobacterium animalis subsp. lactis Bl12 (Prokaryotes > Bacteria > Actinomycetota > Bifidobacterium)
Projected from a reference pathway through KEGG orthologs, so not all of it need apply to this organism.
Class: Metabolism > Amino acid metabolism

Reactions
  Phenylpyruvate <=> L-Phenylalanine. L-Phenylalanine + 2-Oxoglutarate <=> Phenylpyruvate + L-Glutamate (R00694, EC 2.6.1.1, 2.6.1.9). Catalysed by aspartate aminotransferase: BL12_01540; histidinol-phosphate aminotransferase: BL12_06135; aspartate aminotransferase: BL12_01285.
